# Aminobenzoate degradation - Alteromonas mediterranea UM4b
KEGG pathway amad00627
Organism: Alteromonas mediterranea UM4b (Prokaryotes > Bacteria > other Gammaproteobacteria > Alteromonas)
Genes are placed on KEGG's reference pathway by orthology. The organism may not use every step.
Class: Metabolism > Xenobiotics biodegradation and metabolism

Reactions:
Phenol => 4-Hydroxybenzoate. 4-Hydroxybenzoate <=> Phenol + CO2 (R01238, EC 4.1.1.61). Catalysed by flavin prenyltransferase: I636_01005.
Thiobenzamide => Thiobenzamide S-oxide. Thiobenzamide + Oxygen + NADPH + H+ <=> Thiobenzamide S-oxide + NADP+ + H2O (R07836, EC 1.14.13.-). Catalysed by monooxygenase: I636_13425.
Thiobenzamide S-oxide => Thiobenzamide S,S-dioxide. Thiobenzamide S-oxide + NADPH + H+ + Oxygen <=> Thiobenzamide S,S-dioxide + NADP+ + H2O (R07837, EC 1.14.13.-). Catalysed by monooxygenase: I636_13425.
Benzamide => Benzoate. Benzamide + H2O <=> Benzoate + Ammonia (R05590, EC 3.5.1.4). Catalysed by amidase: I636_08180, I636_18565.
